# Cardiolipin Biosynthesis CL(10:0/i-14:0/20:0/25:0) (PW182843)

Organism: Homo sapiens
Category: Metabolic

## Summary
Cardiolipin (CL) is an important component of the inner mitochondrial membrane where it constitutes about 20% of the total lipid composition. It is essential for the optimal function of numerous enzymes that are involved in mitochondrial energy metabolism (Wikipedia). Cardiolipin biosynthesis occurs mainly in the mitochondria, but there also exists an alternative synthesis route for CDP-diacylglycerol that takes place in the endoplasmic reticulum. This second route may supplement this pathway. All membrane-localized enzymes are coloured dark green in the image. First, dihydroxyacetone phosphate (or glycerone phosphate) from glycolysis is used by the cytosolic enzyme glycerol-3-phosphate dehydrogenase [NAD(+)] to synthesize sn-glycerol 3-phosphate. Second, the mitochondrial outer membrane enzyme glycerol-3-phosphate acyltransferase esterifies an acyl-group to the sn-1 position of sn-glycerol 3-phosphate to form 1-acyl-sn-glycerol 3-phosphate (lysophosphatidic acid or LPA). Third, the enzyme 1-acyl-sn-glycerol-3-phosphate acyltransferase converts LPA into phosphatidic acid (PA or 1,2-diacyl-sn-glycerol 3-phosphate) by esterifying an acyl-group to the sn-2 position of the glycerol backbone. PA is then transferred to the inner mitochondrial membrane to continue cardiolipin synthesis. Fourth, magnesium-dependent phosphatidate cytidylyltransferase catalyzes the conversion of PA into CDP-diacylglycerol. Fifth, CDP-diacylglycerol--glycerol-3-phosphate 3-phosphatidyltransferase synthesizes phosphatidylglycerophosphate (PGP). Sixth, phosphatidylglycerophosphatase and protein-tyrosine phosphatase dephosphorylates PGP to form phosphatidylglycerol (PG). Last, cardiolipin synthase catalyzes the synthesis of cardiolipin by transferring a phosphatidyl group from a second CDP-diacylglycerol to PG. It requires a divalent metal cation cofactor.

## Proteins
Glycerol-3-phosphate dehydrogenase [NAD(+)], cytoplasmic (GPD1, P21695); 1-Acyl-sn-glycerol-3-phosphate acyltransferase epsilon (AGPAT5, Q9NUQ2); Phosphatidate cytidylyltransferase 2 (CDS2, O95674); CDP-diacylglycerol--glycerol-3-phosphate 3-phosphatidyltransferase, mitochondrial (PGS1, Q32NB8); Phosphatidylglycerophosphatase and protein-tyrosine phosphatase 1 (PTPMT1, Q8WUK0); Cardiolipin synthase (CRLS1, Q9UJA2); Glycerol-3-phosphate acyltransferase

## Genes in the diagram
GPAM

## Metabolites
CDP-DG(20:0/25:0); Coenzyme A; Cytidine monophosphate; Cytidine triphosphate; Decanoyl-CoA; Dihydroxyacetone phosphate; Glycerol 3-phosphate; Hydrogen Ion; Isotetradecanoyl-CoA; LysoPA(10:0/0:0); NAD; NADH; PA(10:0/i-14:0); PG(16:0/16:0); Phosphate; Pyrophosphate; Water

## Reactions among these elements
1. Dihydroxyacetone phosphate + NADH => Glycerol 3-phosphate + NAD; catalyst: Glycerol-3-phosphate dehydrogenase [NAD(+)], cytoplasmic (GPD1)
2. Decanoyl-CoA + Glycerol 3-phosphate => Coenzyme A + LysoPA(10:0/0:0); catalyst: Glycerol-3-phosphate acyltransferase (GPAM), glycerol-3-phosphate acyltransferase
3. LysoPA(10:0/0:0) + Isotetradecanoyl-CoA => Coenzyme A + PA(10:0/i-14:0); catalyst: 1-Acyl-sn-glycerol-3-phosphate acyltransferase epsilon

## References
PMID 16678169, PMID 21173190, PMID 22409430, PMID 16460752